One subsystem of GCA_900537995.1 (dienerlab/2026_strain_course), a genome-scale metabolic model of an organism or community that the file does not name: 16 reactions and 5 genes.

1. Adenosine aminohydrolase, EC 3.5.4.4
   H2O + H+ + Adenosine -> NH3 + Inosine  (cytosol)

2. inosine:phosphate alpha-D-ribosyltransferase, EC 2.4.2.1
   Phosphate + Inosine <-> Ribose 1-phosphate + HYXN  (cytosol)
   Genes: LR027880_1_1562

3. Deoxyinosine:orthophosphate ribosyltransferase, EC 2.4.2.2, 2.4.2.4
   Phosphate + Deoxyinosine <-> HYXN + deoxyribose-1-phosphate  (cytosol)
   Genes: LR027880_1_1562 or LR027880_1_1924

4. Deoxyguanosine:orthophosphate ribosyltransferase, EC 2.4.2.2, 2.4.2.4
   Phosphate + Deoxyguanosine <-> Guanine + deoxyribose-1-phosphate  (cytosol)
   Genes: LR027880_1_1562 or LR027880_1_1924

5. guanosine:phosphate alpha-D-ribosyltransferase, EC 2.4.2.1
   Phosphate + Guanosine <-> Ribose 1-phosphate + Guanine  (cytosol)
   Genes: LR027880_1_1562

6. D-Ribose 1,5-phosphomutase, EC 5.4.2.2
   Ribose 1-phosphate <-> ribose-5-phosphate  (cytosol)
   Genes: LR027880_1_1061 or LR027880_1_1668 or LR027880_1_3388

7. Adenosine:phosphate alpha-D-ribosyltransferase, EC 2.4.2.1
   Phosphate + Adenosine <-> Ribose 1-phosphate + Adenine  (cytosol)
   Genes: LR027880_1_1562

8. Deoxyadenosine:orthophosphate ribosyltransferase, EC 2.4.2.1
   Phosphate + Deoxyadenosine <-> Adenine + deoxyribose-1-phosphate  (cytosol)
   Genes: LR027880_1_1562

9. deoxyuridine:orthophosphate 2-deoxy-D-ribosyltransferase, EC 2.4.2.2, 2.4.2.4
   Phosphate + Deoxyuridine <-> Uracil + deoxyribose-1-phosphate  (cytosol)
   Genes: LR027880_1_1562 or LR027880_1_1924

10. 2-Deoxy-D-ribose 1-phosphate 1,5-phosphomutase, EC 5.4.2.7
   deoxyribose-1-phosphate <-> deoxyribose-5-phosphate  (cytosol)
   Genes: LR027880_1_1668

11. purine-nucleoside:phosphate ribosyltransferase, EC 2.4.2.1
   Phosphate + Nebularine <-> Ribose 1-phosphate + Purine  (cytosol)
   Genes: LR027880_1_1562

12. D-Ribose 1,5-phosphomutase, EC 5.4.2.2
   Ribose 1-phosphate <-> alpha-D-Ribose 5-phosphate  (cytosol)
   Genes: LR027880_1_1061 or LR027880_1_1668 or LR027880_1_3388

13. N-Ribosylnicotinamide:orthophosphate ribosyltransferase, EC 2.4.2.1
   Phosphate + N-Ribosylnicotinamide -> H+ + Ribose 1-phosphate + Nicotinamide  (cytosol)
   Genes: LR027880_1_1562

14. Nicotinate D-ribonucleoside:orthophosphate ribosyltransferase, EC 2.4.2.1
   Phosphate + Nicotinate D-ribonucleoside -> H+ + Ribose 1-phosphate + Niacin  (cytosol)
   Genes: LR027880_1_1562

15. Xanthosine:orthophosphate ribosyltransferase, EC 2.4.2.1
   Phosphate + Xanthosine -> Ribose 1-phosphate + XAN  (cytosol)
   Genes: LR027880_1_1562

16. Deoxyadenosine aminohydrolase, EC 3.5.4.4
   H2O + H+ + Deoxyadenosine -> NH3 + Deoxyinosine  (cytosol)

Genes: LR027880_1_1061, LR027880_1_1668, LR027880_1_3388, LR027880_1_1562, LR027880_1_1924

Subsystem: purine ribonucleosides degradation